Cardiolipin Biosynthesis CL(18:1(11Z)/18:1(11Z)/18:2(9Z,12Z)/20:0) (SMP0099560, PW100583)

Organism: Drosophila melanogaster
Category: Metabolic

Reactions and transport
1. NADH + Dihydroxyacetone phosphate + Hydrogen Ion => NAD + Glycerol 3-phosphate; catalysed by Glycerol-3-phosphate dehydrogenase [NAD(+)], cytoplasmic (Gpdh)
2. Glycerol 3-phosphate + cis-Vaccenoyl-CoA => Coenzyme A + LPA(18:1(11Z)/0:0); catalysed by BcDNA.GH07066 (mino)
3. LPA(18:1(11Z)/0:0) + cis-Vaccenoyl-CoA => Coenzyme A + PA(18:1(11Z)/18:1(11Z)); catalysed by 1-acyl-sn-glycerol-3-phosphate acyltransferase (Agpat1)
4. Transport: PA(18:1(11Z)/18:1(11Z)) [Mitochondrial Outer Membrane] => PA(18:1(11Z)/18:1(11Z)) [Mitochondrial Inner Membrane]
5. Cytidine triphosphate + PA(18:1(11Z)/18:1(11Z)) => Pyrophosphate + CDP-DG(18:1(11Z)/18:1(11Z)); catalysed by Phosphatidate cytidylyltransferase (CdsA-RA); EC 2.7.7.41
6. CDP-DG(18:1(11Z)/18:1(11Z)) + Glycerol 3-phosphate => Cytidine monophosphate + PGP(18:1(11Z)/18:1(11Z)); catalysed by CDP-diacylglycerol--glycerol-3-phosphate 3-phosphatidyltransferase (PL D); EC 2.7.8.5
7. Water + PGP(18:1(11Z)/18:1(11Z)) => Phosphate + PG(18:1(11Z)/18:1(11Z)); catalysed by Phosphatidylglycerophosphatase and protein-tyrosine phosphatase 1 (PTPMT1)
8. CDP-DG(18:2(9Z,12Z)/20:0) + PG(18:1(11Z)/18:1(11Z)) => Cytidine monophosphate + CL(18:1(11Z)/18:1(11Z)/18:2(9Z,12Z)/20:0); catalysed by Probable cardiolipin synthase (CMP-forming) (CLS)

Linked pathways
Glycolysis via Dihydroxyacetone phosphate

Proteins
Phosphatidate cytidylyltransferase (CdsA-RA, B6IDT4); BcDNA.GH07066 (mino, Q9Y137); 1-acyl-sn-glycerol-3-phosphate acyltransferase (Agpat1, Q9VYJ4); Glycerol-3-phosphate dehydrogenase [NAD(+)], cytoplasmic (Gpdh, Q9VML0); CDP-diacylglycerol--glycerol-3-phosphate 3-phosphatidyltransferase (PL D, Q9VE36); Phosphatidylglycerophosphatase and protein-tyrosine phosphatase 1 (PTPMT1, Q9VCI6); Probable cardiolipin synthase (CMP-forming) (CLS, Q9VBN4)

Metabolites
CDP-DG(18:1(11Z)/18:1(11Z)); CDP-DG(18:2(9Z,12Z)/20:0); CL(18:1(11Z)/18:1(11Z)/18:2(9Z,12Z)/20:0); Coenzyme A; Cytidine monophosphate; Cytidine triphosphate; Dihydroxyacetone phosphate; Glycerol 3-phosphate; Hydrogen Ion; LPA(18:1(11Z)/0:0); NAD; NADH; PA(18:1(11Z)/18:1(11Z)); PG(18:1(11Z)/18:1(11Z)); PGP(18:1(11Z)/18:1(11Z)); Phosphate; Pyrophosphate; Water; cis-Vaccenoyl-CoA

Description
Cardiolipin (CL) is an important component of the inner mitochondrial membrane where it constitutes about 20% of the total lipid composition. It is essential for the optimal function of numerous enzymes that are involved in mitochondrial energy metabolism (Wikipedia). Cardiolipin biosynthesis occurs mainly in the mitochondria, but there also exists an alternative synthesis route for CDP-diacylglycerol that takes place in the endoplasmic reticulum. This second route may supplement this pathway. All membrane-localized enzymes are coloured dark green in the image. First, dihydroxyacetone phosphate (or glycerone phosphate) from glycolysis is used by the cytosolic enzyme glycerol-3-phosphate dehydrogenase [NAD(+)] to synthesize sn-glycerol 3-phosphate. Second, the mitochondrial outer membrane enzyme glycerol-3-phosphate acyltransferase esterifies an acyl-group to the sn-1 position of sn-glycerol 3-phosphate to form 1-acyl-sn-glycerol 3-phosphate (lysophosphatidic acid or LPA). Third, the enzyme 1-acyl-sn-glycerol-3-phosphate acyltransferase converts LPA into phosphatidic acid (PA or 1,2-diacyl-sn-glycerol 3-phosphate) by esterifying an acyl-group to the sn-2 position of the glycerol backbone. PA is then transferred to the inner mitochondrial membrane to continue cardiolipin synthesis. Fourth, magnesium-dependent phosphatidate cytidylyltransferase catalyzes the conversion of PA into CDP-diacylglycerol. Fifth, CDP-diacylglycerol--glycerol-3-phosphate 3-phosphatidyltransferase synthesizes phosphatidylglycerophosphate (PGP). Sixth, phosphatidylglycerophosphatase and protein-tyrosine phosphatase dephosphorylates PGP to form phosphatidylglycerol (PG). Last, cardiolipin synthase catalyzes the synthesis of cardiolipin by transferring a phosphatidyl group from a second CDP-diacylglycerol to PG. It requires a divalent metal cation cofactor.

References
PMID 21676256, PMID 22409430